76857.9 (emmamglass/PATHGENN): One carbon pool by folate
Organism: Fusobacterium polymorphum
16 reactions and 11 genes.
The model file names no subsystems; reactions are grouped by the subsystem or pathway that their identifiers have in BiGG, VMH, KEGG or MetaCyc, so a group may be only a fragment of its pathway.
The model names genes by KEGG entries, such as acf:AciM339_1462. These are probably homologs, not this organism's own genes.

1. 5-Formyltetrahydrofolate:L-glutamate N-formiminotransferase (rxn02283_c), EC 2.1.2.5
   5-Formyltetrahydrofolate + L-Glutamate → N-Formyl-L-glutamate + H+ + Tetrahydrofolate  (cytosol)
   Genes: acf:AciM339_1462 or fpei:C4N17_03035

2. 10-Formyltetrahydrofolate:L-methionyl-tRNA N-formyltransferase (rxn30128_c), EC 2.1.2.9
   10-Formyltetrahydrofolate + L-Methionyl-tRNA ⇌ Tetrahydrofolate + N-Formylmethionyl-tRNA + H+  (cytosol)
   Genes: tmr:Tmar_0918 or fhw:RN87_04260 or srb:P148_SR1C001G0826

3. N2-Formyl-N1-(5-phospho-D-ribosyl)glycinamide formyltransferase (rxn35343_c), EC 2.1.2.2
   N-Formyl-GAR + 2 H+ + Tetrahydrofolate ⇌ 5-10-Methenyltetrahydrofolate + GAR + H2O  (cytosol)
   Genes: fpei:C4N17_03770

4. 5-Formiminotetrahydrofolate ammonia-lyase (cyclizing) (rxn01654_c), EC 4.3.1.4
   5-Formiminotetrahydrofolate + 2 H+ ⇌ NH3 + 5-10-Methenyltetrahydrofolate  (cytosol)
   Genes: acf:AciM339_1462

5. Methenyltetrahydrofolate Cyclohydrolase (rxn35246_c), EC 3.5.4.9
   H+ + 10-Formyltetrahydrofolate ⇌ H2O + 5-10-Methenyltetrahydrofolate  (cytosol)
   Genes: fne:FSDG_01731

6. Methylenetetrahydrofolate Dehydrogenase (Nadp+) (rxn32777_c), EC 1.5.1.5
   NADPH + 5-10-Methenyltetrahydrofolate ⇌ 5-10-Methylenetetrahydrofolate + NADP  (cytosol)
   Genes: fne:FSDG_01731

7. 5-Methyltetrahydrofolate:Nad+ Oxidoreductase (rxn35346_c), EC 1.5.1.20
   NADH + H+ + 5-10-Methylenetetrahydrofolate ⇌ NAD + 5-Methyltetrahydrofolate  (cytosol)
   Genes: fpei:C4N17_03460

8. 5,10-methylenetetrahydrofolate reductase (FADH)-(NADP) (rxn31870_c), EC 1.5.1.20
   NADPH + H+ + 5-10-Methylenetetrahydrofolate ⇌ NADP + 5-Methyltetrahydrofolate  (cytosol)
   Genes: fpei:C4N17_03460

9. Formate--Tetrahydrofolate Ligase (rxn31923_c), EC 6.3.4.3
   ATP + Formate + Tetrahydrofolate ⇌ ADP + Phosphate + 10-Formyltetrahydrofolate  (cytosol)
   Genes: fhw:RN87_01830

10. 5,6,7,8-Tetrahydrofolate:Nadp+ Oxidoreductase (rxn12649_c), EC 1.5.1.3
   Folate + 2 NADPH + 2 H+ ⇌ 2 NADP + Tetrahydrofolate  (cytosol)
   Genes: fhw:RN87_10960

11. 5,6,7,8-tetrahydrofolate:NADP+ oxidoreductase (rxn30104_c), EC 1.5.1.3
   NADP + Tetrahydrofolate ⇌ NADPH + H+ + Dihydrofolate  (cytosol)
   Genes: fhw:RN87_10960

12. Dihydrofolate:NAD+ oxidoreductase (rxn01601_c), EC 1.5.1.3
   NAD + Dihydrofolate ⇌ NADH + H+ + Folate  (cytosol)
   Genes: fhw:RN87_10960

13. 5,6,7,8-Tetrahydrofolate:NAD+ oxidoreductase (rxn14120_c), EC 1.5.1.3
   2 NAD + Tetrahydrofolate ⇌ 2 NADH + 2 H+ + Folate  (cytosol)
   Genes: fhw:RN87_10960

14. Dihydrofolate:NADP+ oxidoreductase (rxn01602_c), EC 1.5.1.3
   NADP + Dihydrofolate ⇌ NADPH + H+ + Folate  (cytosol)
   Genes: fhw:RN87_10960

15. 5,6,7,8-Tetrahydrofolate:NAD+ oxidoreductase (rxn32434_c), EC 1.5.1.3
   NADH + H+ + Dihydrofolate ⇌ NAD + Tetrahydrofolate  (cytosol)
   Genes: fhw:RN87_10960

16. 5-Formyltetrahydrofolate Cyclo-Ligase (rxn32228_c), EC 6.3.3.2
   ATP + 5-Formyltetrahydrofolate → ADP + Phosphate + 5-10-Methenyltetrahydrofolate  (cytosol)
   Genes: fnc:HMPREF0946_00367